One subsystem of 2014_05_09_dde_model (marichards/methanococcus), a genome-scale metabolic model of an organism or community that the file does not name: 4 reactions and 4 genes.
The model file names no subsystems; reactions are grouped by the subsystem or pathway that their identifiers have in BiGG, VMH, KEGG or MetaCyc, so a group may be only a fragment of its pathway.

1. 6-Carboxyhyxanoate:CoA ligase (AMP-forming), EC 6.2.1.14
   H + CoA + ATP + Pimelate => PPi + AMP + Pimeloyl-CoA  (cytosol)
   Genes: mmp1575

2. 6-Carboxyhexanoyl-CoA:L-alanine C-carboxyhexanoyltransferase, EC 2.3.1.47
   H + L-Alanine + Pimeloyl-CoA => CO2 + CoA + 8-Amino-7-oxononanoate  (cytosol)
   Genes: mmp1574

3. S-Adenosyl-L-methionine:8-amino-7-oxononanoate aminotransferase, EC 2.6.1.62
   S-Adenosyl-L-methionine + 8-Amino-7-oxononanoate <=> 7-8-Diaminononanoate + S-Adenosyl-4-methylthio-2-oxobutanoate  (cytosol)
   Genes: mmp0865

4. 7,8-Diaminononanoate:carbon-dioxide cyclo-ligase, EC 6.3.3.3
   CO2 + ATP + 7-8-Diaminononanoate => 3 H + Phosphate + ADP + Dethiobiotin  (cytosol)
   Genes: mmp1573

Subsystem: Biotin metabolism